model_Bpertussis (BioSystemsUM/merlinv4_paper): Cofactor and Prosthetic Group Biosynthesis
Organism: an organism or community that the file does not name
159 reactions and 169 genes.
The model file names no subsystems; reactions are grouped by the subsystem or pathway that their identifiers have in BiGG, VMH, KEGG or MetaCyc, so a group may be only a fragment of its pathway.

1. atp_c + gtp_c → amp_c + gdptp_c + h_c (GTPDPK), EC 2.7.6.5
   ATP + GTP → AMP + H+ + Guanosine 3'-diphosphate 5'-triphosphate  (cytosol)
   Genes: BP3587 or BP1576

2. gdptp_c + h2o_c → gtp_c + ppi_c (GDPTPDP), EC 3.1.7.2
   H2O + Guanosine 3'-diphosphate 5'-triphosphate → Diphosphate + GTP  (cytosol)
   Genes: BP3587 or BP1576

3. gdptp_c + h2o_c → h_c + pi_c + ppgpp_c (GTPDPDP), EC 3.6.1.11, 3.6.1.40
   H2O + Guanosine 3'-diphosphate 5'-triphosphate → H+ + Guanosine 3',5'-bis(diphosphate) + Phosphate  (cytosol)
   Genes: BP1073

4. h2o_c + ppgpp_c → gdp_c + ppi_c (PPGPPDP), EC 3.1.7.2
   Guanosine 3',5'-bis(diphosphate) + H2O → Diphosphate + GDP  (cytosol)
   Genes: BP3587 or BP1576

5. 3mob_c + h2o_c + mlthf_c → 2dhp_c + thf_c (MOHMT), EC 2.1.2.11
   3-Methyl-2-oxobutanoate + H2O + 5,10-Methylenetetrahydrofolate → 5,6,7,8-Tetrahydrofolate + 2-Dehydropantoate  (cytosol)
   Genes: BP2850

6. 2dhp_c + h_c + nadph_c → nadp_c + pant__R_c (DPR), EC 1.1.1.169
   H+ + Nicotinamide adenine dinucleotide phosphate - reduced + 2-Dehydropantoate → Nicotinamide adenine dinucleotide phosphate + (R)-Pantoate  (cytosol)
   Genes: BP1360

7. ala_B_c + atp_c + pant__R_c → amp_c + h_c + pnto__R_c + ppi_c (PANTS), EC 6.3.2.1
   Beta-Alanine + ATP + (R)-Pantoate → AMP + Diphosphate + H+ + (R)-Pantothenate  (cytosol)
   Genes: BP3821

8. dhf_c + h_c + nadph_c ⇌ nadp_c + thf_c (DHFR), EC 1.5.1.3
   H+ + Nicotinamide adenine dinucleotide phosphate - reduced + 7,8-Dihydrofolate ⇌ Nicotinamide adenine dinucleotide phosphate + 5,6,7,8-Tetrahydrofolate  (cytosol)
   Genes: BP3155

9. atp_c + h_c + mpt_c → mptamp_c + ppi_c (MPTAT), EC 2.7.7.75
   H+ + Molybdopterin + ATP → Diphosphate + Adenylated molybdopterin  (cytosol)
   Genes: BP1015

10. mptamp_c + wco_c → amp_c + bwco_c + cu2_c (BWCOS)
   Tungsten binding cofactor + Adenylated molybdopterin → AMP + Tungsten bispterin cofactor + Copper  (cytosol)
   Genes: BP2707 or BP1465

11. bwco_c + gtp_c + h_c → bwco1gdp_c + ppi_c (BWCOGDS1)
   H+ + Tungsten bispterin cofactor + GTP → Diphosphate + Tungsten bispterin cofactor mono-guanine dinucleotide  (cytosol)
   Genes: (BP1464 and BP1466) or BP1466

12. bwco1gdp_c + gtp_c + h_c → bwcogdp_c + ppi_c (BWCOGDS2)
   Tungsten bispterin cofactor mono-guanine dinucleotide + H+ + GTP → Diphosphate + Tungsten bispterin cofactor guanine dinucleotide  (cytosol)
   Genes: (BP1464 and BP1466) or BP1466

13. moco_c + mptamp_c → amp_c + bmoco_c + cu2_c (BMOCOS)
   Molybdenum cofactor + Adenylated molybdopterin → AMP + Bis-molybdenum cofactor + Copper  (cytosol)
   Genes: BP2707 or BP1465

14. bmoco_c + gtp_c + h_c → bmoco1gdp_c + ppi_c (BMOGDS1)
   Bis-molybdenum cofactor + H+ + GTP → Diphosphate + Bis-molybdopterin mono-guanine dinucleotide  (cytosol)
   Genes: (BP1464 and BP1466) or BP1466

15. bmoco1gdp_c + gtp_c + h_c → bmocogdp_c + ppi_c (BMOGDS2)
   H+ + Bis-molybdopterin mono-guanine dinucleotide + GTP → Diphosphate + Bis-molybdopterin guanine dinucleotide  (cytosol)
   Genes: (BP1464 and BP1466) or BP1466

16. 2.0 h_c + mptamp_c + tungs_c → amp_c + cu2_c + h2o_c + wco_c (WCOS)
   2 H+ + Tungstate + Adenylated molybdopterin → AMP + Tungsten binding cofactor + Copper + H2O  (cytosol)
   Genes: BP2707 or BP1465

17. 2.0 h_c + mobd_c + mptamp_c → amp_c + cu2_c + h2o_c + moco_c (MOCOS)
   2 H+ + Adenylated molybdopterin + Molybdate → AMP + Molybdenum cofactor + Copper + H2O  (cytosol)
   Genes: BP2707 or BP1465

18. gtp_c + h_c + moco_c → mocogdp_c + ppi_c (MOGDS)
   Molybdenum cofactor + H+ + GTP → Diphosphate + Molybdopterin guanine dinucleotide  (cytosol)
   Genes: (BP1464 and BP1466) or BP1466

19. fad_c + h_c + nadph_c → fadh2_c + nadp_c (FADRx2), EC 1.5.1.30, 1.5.1.45
   H+ + Nicotinamide adenine dinucleotide phosphate - reduced + Flavin adenine dinucleotide oxidized → Nicotinamide adenine dinucleotide phosphate + Flavin adenine dinucleotide reduced  (cytosol)

20. atp_c + gdp_c → amp_c + h_c + ppgpp_c (GDPDPK), EC 2.7.6.5
   GDP + ATP → AMP + H+ + Guanosine 3',5'-bis(diphosphate)  (cytosol)
   Genes: BP3587 or BP1576

21. cph4_c + h_c → cdg_c + nh4_c (CDGS), EC 4.3.99.3
   H+ + 6-carboxy-5,6,7,8-tetrahydropterin → 7-deaza-7-carboxyguanine + Ammonium  (cytosol)

22. atp_c + cdg_c + nh4_c → adp_c + h_c + h2o_c + pi_c + preq0_c (CCGS), EC 6.3.4.20
   ATP + 7-deaza-7-carboxyguanine + Ammonium → H+ + H2O + Phosphate + ADP + 7-cyano-7-carbaguanine  (cytosol)
   Genes: BP0214

23. 3.0 h_c + 2.0 nadph_c + preq0_c → 2.0 nadp_c + preq1_c (CDGR), EC 1.7.1.13
   3 H+ + 2 Nicotinamide adenine dinucleotide phosphate - reduced + 7-cyano-7-carbaguanine → 2 Nicotinamide adenine dinucleotide phosphate + 7-aminomethyl-7-deazaguanine  (cytosol)
   Genes: BP2084

24. asp__L_c + mqn8_c → h_c + iasp_c + mql8_c (ASPO4)
   Menaquinone 8 + L-Aspartate → H+ + Menaquinol 8 + Iminoaspartate  (cytosol)
   Genes: BP2361

25. asp__L_c + fum_c → h_c + iasp_c + succ_c (ASPO5), EC 1.5.99
   Fumarate + L-Aspartate → H+ + Iminoaspartate + Succinate  (cytosol)
   Genes: BP2361

26. asp__L_c + q8_c → h_c + iasp_c + q8h2_c (ASPO3)
   L-Aspartate + Ubiquinone-8 → H+ + Ubiquinol-8 + Iminoaspartate  (cytosol)
   Genes: BP2361

27. asp__L_c + o2_c → h_c + h2o2_c + iasp_c (ASPO6), EC 1.4.3.16
   L-Aspartate + O2 → H+ + Hydrogen peroxide + Iminoaspartate  (cytosol)
   Genes: BP2361

28. amet_c + nadph_c + tyr__L_c → 4crsol_c + dad_5_c + dhgly_c + h_c + met__L_c + nadp_c (TYRL), EC 4.1.99.19
   S-Adenosyl-L-methionine + L-Tyrosine + Nicotinamide adenine dinucleotide phosphate - reduced → P-Cresol + Nicotinamide adenine dinucleotide phosphate + H+ + 5'-Deoxyadenosine + Dehydroglycine + L-Methionine  (cytosol)
   Genes: BP3597

29. atp_c + dhgly_c + dxyl5p_c + h_c + iscssh_c + nadph_c → 4mpetz_c + amp_c + co2_c + 2.0 h2o_c + iscs_c + nadp_c + ppi_c (THZPSN3)
   H+ + Nicotinamide adenine dinucleotide phosphate - reduced + ATP + Dehydroglycine + 1-deoxy-D-xylulose 5-phosphate + IscS with bound sulfur → AMP + Nicotinamide adenine dinucleotide phosphate + Diphosphate + 2 H2O + CO2 + IscS sulfur acceptor protein + 4-Methyl-5-(2-phosphoethyl)-thiazole  (cytosol)

30. cys__L_c + iscs_c → ala__L_c + iscssh_c (ICYSDS)
   L-Cysteine + IscS sulfur acceptor protein → L-Alanine + IscS with bound sulfur  (cytosol)
   Genes: BP1799

31. ala__L_c + pimACP_c → 8aonn_c + ACP_c + co2_c (AOXSr2), EC 2.3.1.47
   L-Alanine + Pimeloyl-[acyl-carrier protein] → CO2 + 8-Amino-7-oxononanoate + Acyl carrier protein  (cytosol)
   Genes: BP2164

32. 8aonn_c + amet_c ⇌ amob_c + dann_c (AMAOTr), EC 2.6.1.62
   S-Adenosyl-L-methionine + 8-Amino-7-oxononanoate ⇌ S-Adenosyl-4-methylthio-2-oxobutanoate + 7,8-Diaminononanoate  (cytosol)
   Genes: BP3157 or BP2165 or BP2298 or BP0539 or BP1977 or BP0721 or BP3539 or BP2305 or BP2218

33. ala__L_c + pydx5p_c → pyam5p_c + pyr_c (ALATA_L2)
   L-Alanine + Pyridoxal 5'-phosphate → Pyruvate + Pyridoxamine 5'-phosphate  (cytosol)
   Genes: BP2407 or BP2952

34. h2o_c + pyam5p_c → pi_c + pydam_c (HYPOE), EC 3.1.3.74
   Pyridoxamine 5'-phosphate + H2O → Pyridoxamine + Phosphate  (cytosol)

35. atp_c + pydam_c → adp_c + h_c + pyam5p_c (PYDAMK), EC 2.7.1.35
   Pyridoxamine + ATP → H+ + Pyridoxamine 5'-phosphate + ADP  (cytosol)
   Genes: BP1321

36. h2o_c + o2_c + pyam5p_c → h2o2_c + nh4_c + pydx5p_c (PYAM5PO), EC 1.4.3.5
   Pyridoxamine 5'-phosphate + H2O + O2 → Hydrogen peroxide + Pyridoxal 5'-phosphate + Ammonium  (cytosol)
   Genes: BP3251

37. ala__D_c + pydx5p_c → pyam5p_c + pyr_c (ALATA_D2)
   Pyridoxal 5'-phosphate + D-Alanine → Pyruvate + Pyridoxamine 5'-phosphate  (cytosol)
   Genes: BP2407 or BP2952

38. g3p_c + h_c + pyr_c → co2_c + dxyl5p_c (DXPS), EC 2.2.1.7
   H+ + Pyruvate + Glyceraldehyde 3-phosphate → CO2 + 1-deoxy-D-xylulose 5-phosphate  (cytosol)
   Genes: BP2798

39. dxyl5p_c + h_c + nadph_c → 2me4p_c + nadp_c (DXPRIi), EC 1.1.1.267
   H+ + Nicotinamide adenine dinucleotide phosphate - reduced + 1-deoxy-D-xylulose 5-phosphate → Nicotinamide adenine dinucleotide phosphate + 2-C-methyl-D-erythritol 4-phosphate  (cytosol)
   Genes: BP1425

40. 2me4p_c + ctp_c + h_c → 4c2me_c + ppi_c (MEPCT), EC 2.7.7.60
   H+ + CTP + 2-C-methyl-D-erythritol 4-phosphate → 4-(cytidine 5'-diphospho)-2-C-methyl-D-erythritol + Diphosphate  (cytosol)
   Genes: BP0865

41. 4c2me_c + atp_c → 2p4c2me_c + adp_c + h_c (CDPMEK), EC 2.7.1.148
   4-(cytidine 5'-diphospho)-2-C-methyl-D-erythritol + ATP → H+ + 2-phospho-4-(cytidine 5'-diphospho)-2-C-methyl-D-erythritol + ADP  (cytosol)
   Genes: BP3126

42. 2p4c2me_c → 2mecdp_c + cmp_c (MECDPS), EC 4.6.1.12
   2-phospho-4-(cytidine 5'-diphospho)-2-C-methyl-D-erythritol → 2-C-methyl-D-erythritol 2,4-cyclodiphosphate + CMP  (cytosol)
   Genes: BP0866

43. 2mecdp_c + 2.0 flxr_c + h_c → 2.0 flxso_c + h2mb4p_c + h2o_c (MECDPDH5)
   2-C-methyl-D-erythritol 2,4-cyclodiphosphate + H+ + 2 Flavodoxin reduced → H2O + 2 Flavodoxin semi oxidized + 1-hydroxy-2-methyl-2-(E)-butenyl 4-diphosphate  (cytosol)

44. h_c + h2mb4p_c + nadh_c → h2o_c + ipdp_c + nad_c (IPDPS), EC 1.17.1.2
   H+ + Nicotinamide adenine dinucleotide - reduced + 1-hydroxy-2-methyl-2-(E)-butenyl 4-diphosphate → Nicotinamide adenine dinucleotide + H2O + Isopentenyl diphosphate  (cytosol)
   Genes: BP1237

45. grdp_c + ipdp_c → frdp_c + ppi_c (GRTT), EC 2.5.1.10
   Isopentenyl diphosphate + Geranyl diphosphate → Farnesyl diphosphate + Diphosphate  (cytosol)
   Genes: BP2799

46. frdp_c + h2o_c + pheme_c → hemeO_c + ppi_c (HEMEOS), EC 2.5.1.-
   Farnesyl diphosphate + H2O + Protoheme → Diphosphate + Heme O  (cytosol)
   Genes: BP3735

47. frdp_c + 8.0 ipdp_c → 8.0 ppi_c + udcpdp_c (UDCPDPS), EC 2.5.1.31
   Farnesyl diphosphate + 8 Isopentenyl diphosphate → Undecaprenyl diphosphate + 8 Diphosphate  (cytosol)
   Genes: BP1423

48. frdp_c + 5.0 ipdp_c → octdp_c + 5.0 ppi_c (OCTDPS), EC 2.5.1.90
   Farnesyl diphosphate + 5 Isopentenyl diphosphate → 5 Diphosphate + All-trans-Octaprenyl diphosphate  (cytosol)
   Genes: BP0751

49. 4hbz_c + octdp_c → 3ophb_c + ppi_c (HBZOPT), EC 2.5.1.39
   All-trans-Octaprenyl diphosphate + 4-Hydroxybenzoate → Diphosphate + 3-Octaprenyl-4-hydroxybenzoate  (cytosol)
   Genes: BP3684

50. 3ophb_c + h_c → 2oph_c + co2_c (OPHBDC), EC 4.1.1.98
   H+ + 3-Octaprenyl-4-hydroxybenzoate → 2-Octaprenylphenol + CO2  (cytosol)
   Genes: BP1060

51. 2oph_c + h_c + nadph_c + o2_c → 2ohph_c + h2o_c + nadp_c (OPHHXy)
   H+ + Nicotinamide adenine dinucleotide phosphate - reduced + 2-Octaprenylphenol + O2 → Nicotinamide adenine dinucleotide phosphate + 2-Octaprenyl-6-hydroxyphenol + H2O  (cytosol)
   Genes: BP3269

52. 2ohph_c + amet_c → 2omph_c + ahcys_c + h_c (OHPHM), EC 2.1.1.222
   2-Octaprenyl-6-hydroxyphenol + S-Adenosyl-L-methionine → 2-Octaprenyl-6-methoxyphenol + H+ + S-Adenosyl-L-homocysteine  (cytosol)
   Genes: BP0942

53. 2omph_c + h_c + nadph_c + o2_c → 2ombzl_c + h2o_c + nadp_c (OMPHHXy)
   2-Octaprenyl-6-methoxyphenol + H+ + Nicotinamide adenine dinucleotide phosphate - reduced + O2 → Nicotinamide adenine dinucleotide phosphate + 2-Octaprenyl-6-methoxy-1,4-benzoquinol + H2O  (cytosol)
   Genes: BP3413 or BP3269

54. 2ombzl_c + amet_c → 2ommbl_c + ahcys_c + h_c (OMBZLM), EC 2.1.1.201
   S-Adenosyl-L-methionine + 2-Octaprenyl-6-methoxy-1,4-benzoquinol → H+ + 2-Octaprenyl-3-methyl-6-methoxy- 1,4-benzoquinol + S-Adenosyl-L-homocysteine  (cytosol)
   Genes: BP0161

55. 2ommbl_c + h_c + nadph_c + o2_c → 2omhmbl_c + h2o_c + nadp_c (OMMBLHXy)
   H+ + 2-Octaprenyl-3-methyl-6-methoxy- 1,4-benzoquinol + Nicotinamide adenine dinucleotide phosphate - reduced + O2 → Nicotinamide adenine dinucleotide phosphate + 2-Octaprenyl-3-methyl-5-hydroxy-6-methoxy-1,4-benzoquinol + H2O  (cytosol)
   Genes: BP3413 or BP3269

56. 2omhmbl_c + amet_c → ahcys_c + h_c + q8h2_c (DMQMT), EC 2.1.1.64
   S-Adenosyl-L-methionine + 2-Octaprenyl-3-methyl-5-hydroxy-6-methoxy-1,4-benzoquinol → H+ + Ubiquinol-8 + S-Adenosyl-L-homocysteine  (cytosol)
   Genes: BP0942

57. 2ommbl_c + 2.0 atp_c + 3.0 h2o_c + nad_c → 2omhmbl_c + 2.0 adp_c + 3.0 h_c + nadh_c + 2.0 pi_c (OMMBLHX3)
   2-Octaprenyl-3-methyl-6-methoxy- 1,4-benzoquinol + Nicotinamide adenine dinucleotide + 2 ATP + 3 H2O → 3 H+ + Nicotinamide adenine dinucleotide - reduced + 2-Octaprenyl-3-methyl-5-hydroxy-6-methoxy-1,4-benzoquinol + 2 Phosphate + 2 ADP  (cytosol)

58. 2oph_c + 2.0 atp_c + 3.0 h2o_c + nad_c → 2ohph_c + 2.0 adp_c + 3.0 h_c + nadh_c + 2.0 pi_c (OPHHX3)
   Nicotinamide adenine dinucleotide + 2-Octaprenylphenol + 2 ATP + 3 H2O → 2-Octaprenyl-6-hydroxyphenol + 3 H+ + Nicotinamide adenine dinucleotide - reduced + 2 Phosphate + 2 ADP  (cytosol)

59. dmpp_c + ipdp_c → grdp_c + ppi_c (DMATT), EC 2.5.1.1
   Isopentenyl diphosphate + Dimethylallyl diphosphate → Diphosphate + Geranyl diphosphate  (cytosol)
   Genes: BP2799

60. h_c + h2mb4p_c + nadh_c → dmpp_c + h2o_c + nad_c (DMPPS), EC 1.17.1.2
   H+ + Nicotinamide adenine dinucleotide - reduced + 1-hydroxy-2-methyl-2-(E)-butenyl 4-diphosphate → Nicotinamide adenine dinucleotide + H2O + Dimethylallyl diphosphate  (cytosol)
   Genes: BP1237

61. dxyl5p_c + nad_c + phthr_c → co2_c + h_c + 2.0 h2o_c + nadh_c + pdx5p_c + pi_c (PDX5PS)
   O-Phospho-4-hydroxy-L-threonine + Nicotinamide adenine dinucleotide + 1-deoxy-D-xylulose 5-phosphate → H+ + Nicotinamide adenine dinucleotide - reduced + 2 H2O + Pyridoxine 5'-phosphate + CO2 + Phosphate  (cytosol)
   Genes: BP2078 and BP1813 and BP2789

62. o2_c + pdx5p_c ⇌ h2o2_c + pydx5p_c (PDX5POi), EC 1.4.3.5
   Pyridoxine 5'-phosphate + O2 ⇌ Hydrogen peroxide + Pyridoxal 5'-phosphate  (cytosol)
   Genes: BP3251

63. nad_c + pdx5p_c → h_c + nadh_c + pydx5p_c (PDX5PO2)
   Nicotinamide adenine dinucleotide + Pyridoxine 5'-phosphate → H+ + Pyridoxal 5'-phosphate + Nicotinamide adenine dinucleotide - reduced  (cytosol)

64. iscssh_c + moadamp_c + nadh_c → amp_c + iscs_c + moadcosh_c + nad_c (MOADSUx)
   Nicotinamide adenine dinucleotide - reduced + MoaD Protein with bound AMP + IscS with bound sulfur → AMP + Nicotinamide adenine dinucleotide + IscS sulfur acceptor protein + MoaD Protein with thiocarboxylate  (cytosol)

65. 2fe1s_c + iscssh_c + iscu_c → 4.0 h_c + iscs_c + iscu_2fe2s_c (I2FE2SR)
   [2Fe-1S] desulfurated iron-sulfur cluster + IscU scaffold protein + IscS with bound sulfur → 4 H+ + IscS sulfur acceptor protein + IscU with bound [2Fe-2S] cluster  (cytosol)
   Genes: BP1799 and BP1800

66. 4.0 h_c + iscu_2fe2s_c → 2fe2s_c + iscu_c (I2FE2ST)
   4 H+ + IscU with bound [2Fe-2S] cluster → [2Fe-2S] iron-sulfur cluster + IscU scaffold protein  (cytosol)
   Genes: BP2958 and BP1801 and BP1800

67. 2fe2s_c + amet_c + dtbt_c → 2fe1s_c + btn_c + dad_5_c + h_c + met__L_c (BTS5)
   S-Adenosyl-L-methionine + [2Fe-2S] iron-sulfur cluster + Dethiobiotin → H+ + [2Fe-1S] desulfurated iron-sulfur cluster + 5'-Deoxyadenosine + Biotin + L-Methionine  (cytosol)
   Genes: BP2718

68. 2fe1s_c + atp_c + h2o_c + sufbcd_c + sufsesh_c → adp_c + 5.0 h_c + pi_c + sufbcd_2fe2s_c + sufse_c (S2FE2SR)
   ATP + [2Fe-1S] desulfurated iron-sulfur cluster + H2O + SufBCD scaffold complex + SufSE with bound sulfur → 5 H+ + SufSE sulfur acceptor complex + Phosphate + SufBCD with bound [2Fe-2S] cluster + ADP  (cytosol)

69. 4.0 h_c + sufbcd_2fe2s_c → 2fe2s_c + sufbcd_c (S2FE2ST)
   4 H+ + SufBCD with bound [2Fe-2S] cluster → [2Fe-2S] iron-sulfur cluster + SufBCD scaffold complex  (cytosol)

70. atp_c + fadh2_c + 2.0 fe2_c + h2o_c + sufbcd_c + 2.0 sufsesh_c → adp_c + fad_c + 7.0 h_c + pi_c + sufbcd_2fe2s_c + 2.0 sufse_c (S2FE2SS)
   Flavin adenine dinucleotide reduced + ATP + H2O + SufBCD scaffold complex + 2 Fe2+ + 2 SufSE with bound sulfur → 7 H+ + 2 SufSE sulfur acceptor complex + Phosphate + SufBCD with bound [2Fe-2S] cluster + Flavin adenine dinucleotide oxidized + ADP  (cytosol)

71. atp_c + fadh2_c + 2.0 fe2_c + h2o_c + sufbcd_2fe2s_c + 2.0 sufsesh_c → adp_c + fad_c + 7.0 h_c + pi_c + sufbcd_2fe2s2_c + 2.0 sufse_c (S2FE2SS2)
   Flavin adenine dinucleotide reduced + ATP + H2O + SufBCD with bound [2Fe-2S] cluster + 2 Fe2+ + 2 SufSE with bound sulfur → 7 H+ + 2 SufSE sulfur acceptor complex + SufBCD with two bound [2Fe-2S] clusters + Phosphate + Flavin adenine dinucleotide oxidized + ADP  (cytosol)

72. fadh2_c + 2.0 h_c + sufbcd_2fe2s2_c → fad_c + sufbcd_4fe4s_c (S4FE4SR)
   Flavin adenine dinucleotide reduced + 2 H+ + SufBCD with two bound [2Fe-2S] clusters → SufBCD with bound [4Fe-4S] cluster + Flavin adenine dinucleotide oxidized  (cytosol)

73. 4.0 h_c + sufbcd_4fe4s_c → 4fe4s_c + sufbcd_c (S4FE4ST)
   4 H+ + SufBCD with bound [4Fe-4S] cluster → [4Fe-4S] iron-sulfur cluster + SufBCD scaffold complex  (cytosol)

74. 4fe4s_c + 2.0 amet_c + h_c + nad_c + octapb_c → 2fe2s_c + 2.0 dad_5_c + 2.0 fe2_c + lipopb_c + 2.0 met__L_c + nadh_c (LIPOS)
   2 S-Adenosyl-L-methionine + H+ + [4Fe-4S] iron-sulfur cluster + Nicotinamide adenine dinucleotide + Octanoate (protein bound) → [2Fe-2S] iron-sulfur cluster + 2 5'-Deoxyadenosine + Nicotinamide adenine dinucleotide - reduced + Lipoate (protein bound) + 2 L-Methionine + 2 Fe2+  (cytosol)
   Genes: BP0106

75. fe2_c + scl_c → 3.0 h_c + sheme_c (SHCHF), EC 4.99.1.4
   Sirohydrochlorin + Fe2+ → 3 H+ + Siroheme  (cytosol)
   Genes: BP1055

76. fe2_c + ppp9_c → 2.0 h_c + pheme_c (FCLT), EC 4.99.1.1
   Protoporphyrin + Fe2+ → 2 H+ + Protoheme  (cytosol)
   Genes: BP2503

77. fadh2_c + 2.0 fe2_c + 2.0 iscssh_c + iscu_c → fad_c + 6.0 h_c + 2.0 iscs_c + iscu_2fe2s_c (I2FE2SS)
   Flavin adenine dinucleotide reduced + IscU scaffold protein + 2 IscS with bound sulfur + 2 Fe2+ → 6 H+ + 2 IscS sulfur acceptor protein + Flavin adenine dinucleotide oxidized + IscU with bound [2Fe-2S] cluster  (cytosol)
   Genes: BP1799 and BP1800

78. fadh2_c + 2.0 fe2_c + 2.0 iscssh_c + iscu_2fe2s_c → fad_c + 6.0 h_c + 2.0 iscs_c + iscu_2fe2s2_c (I2FE2SS2)
   Flavin adenine dinucleotide reduced + 2 IscS with bound sulfur + 2 Fe2+ + IscU with bound [2Fe-2S] cluster → IscU with two bound [2Fe-2S] clusters + 6 H+ + 2 IscS sulfur acceptor protein + Flavin adenine dinucleotide oxidized  (cytosol)
   Genes: BP1799 and BP1800

79. fadh2_c + 2.0 h_c + iscu_2fe2s2_c → fad_c + iscu_4fe4s_c (I4FE4SR)
   IscU with two bound [2Fe-2S] clusters + Flavin adenine dinucleotide reduced + 2 H+ → IscU with bound [4Fe-4S] cluster + Flavin adenine dinucleotide oxidized  (cytosol)
   Genes: BP1800

80. 4.0 h_c + iscu_4fe4s_c → 4fe4s_c + iscu_c (I4FE4ST)
   4 H+ + IscU with bound [4Fe-4S] cluster → [4Fe-4S] iron-sulfur cluster + IscU scaffold protein  (cytosol)
   Genes: BP2958 and BP1801 and BP1800

81. cys__L_c + sufse_c → ala__L_c + sufsesh_c (SCYSDS)
   L-Cysteine + SufSE sulfur acceptor complex → L-Alanine + SufSE with bound sulfur  (cytosol)

82. h2o_c + 4abzglu_c ⇌ 4abz_c + glu__L_c (4ABZGLUH)
   H2O + 4-aminobenzoyl-glutamate ⇌ 4-Aminobenzoate + L-Glutamate  (cytosol)

83. 4abz_c + 6hmhptpp_c → dhpt_c + ppi_c (DHPS2), EC 2.5.1.15
   4-Aminobenzoate + 6-hydroxymethyl-dihydropterin pyrophosphate → Diphosphate + Dihydropteroate  (cytosol)
   Genes: BP1076

84. atp_c + dhpt_c + glu__L_c → adp_c + dhf_c + h_c + pi_c (DHFS), EC 6.3.2.17, 6.3.2.12
   Dihydropteroate + ATP + L-Glutamate → H+ + 7,8-Dihydrofolate + Phosphate + ADP  (cytosol)
   Genes: BP1412

85. atp_c + glu__L_c + trnaglu_c → amp_c + glutrna_c + ppi_c (GLUTRS), EC 6.1.1.17, 6.1.1.24
   TRNA (Glu) + ATP + L-Glutamate → AMP + Diphosphate + L-Glutamyl-tRNA(Glu)  (cytosol)
   Genes: BP2978

86. glutrna_c + h_c + nadph_c → glu1sa_c + nadp_c + trnaglu_c (GLUTRR), EC 1.2.1.70
   H+ + L-Glutamyl-tRNA(Glu) + Nicotinamide adenine dinucleotide phosphate - reduced → L-Glutamate 1-semialdehyde + Nicotinamide adenine dinucleotide phosphate + TRNA (Glu)  (cytosol)
   Genes: BP0677

87. glu1sa_c ⇌ 5aop_c (G1SAT), EC 5.4.3.8
   L-Glutamate 1-semialdehyde ⇌ 5-Amino-4-oxopentanoate  (cytosol)
   Genes: BP2298 or BP0315 or BP1977

88. 2.0 5aop_c → h_c + 2.0 h2o_c + ppbng_c (PPBNGS), EC 4.2.1.24
   2 5-Amino-4-oxopentanoate → H+ + 2 H2O + Porphobilinogen  (cytosol)
   Genes: BP3648

89. h2o_c + 4.0 ppbng_c → hmbil_c + 4.0 nh4_c (HMBS), EC 4.3.1.8, 2.5.1.61
   H2O + 4 Porphobilinogen → Hydroxymethylbilane + 4 Ammonium  (cytosol)
   Genes: BP2537

90. glu__L_c + ohpb_c ⇌ akg_c + phthr_c (OHPBAT), EC 2.6.1.52
   2-Oxo-3-hydroxy-4-phosphobutanoate + L-Glutamate ⇌ O-Phospho-4-hydroxy-L-threonine + 2-Oxoglutarate  (cytosol)
   Genes: BP0945

91. atp_c + pydxn_c → adp_c + h_c + pdx5p_c (PYDXNK), EC 2.7.1.35
   Pyridoxine + ATP → H+ + Pyridoxine 5'-phosphate + ADP  (cytosol)
   Genes: BP1321

92. chor_c → 4hbz_c + pyr_c (CHRPL), EC 4.1.3.40
   Chorismate → Pyruvate + 4-Hydroxybenzoate  (cytosol)
   Genes: BP0769

93. 23ddhb_c + nad_c ⇌ 23dhb_c + h_c + nadh_c (DHBD), EC 1.3.1.28
   Nicotinamide adenine dinucleotide + 2,3-Dihydro-2,3-dihydroxybenzoate ⇌ H+ + Nicotinamide adenine dinucleotide - reduced + 2,3-Dihydroxybenzoate  (cytosol)
   Genes: BP0219 or BP0813 or BP0859 or BP1923 or BP0229 or BP1128 or BP1645 or BP1668 or BP2853 or BP0464 or BP0772 or BP2854 or BP2554 or BP0466 or BP1785 or BP2841 or BP1222 or BP2454 or BP3244 or BP1132 or BP2441 or BP1163 or BP1150 or BP2094

94. 23dhb_c + atp_c + h_c → 23dhba_c + ppi_c (DHBS), EC 2.7.7.58
   H+ + ATP + 2,3-Dihydroxybenzoate → Diphosphate + (2,3-Dihydroxybenzoyl)adenylate  (cytosol)
   Genes: BP2377 or BP2870 or BP0329 or BP0930 or BP2811 or BP0624 or BP0778 or BP0311 or BP0532

95. gtp_c + h2o_c → cpmp_c + ppi_c (CPMPS), EC 4.1.99.18
   H2O + GTP → Cyclic pyranopterin monophosphate + Diphosphate  (cytosol)
   Genes: BP2706 and BP2711

96. asp__L_c + h_c → ala_B_c + co2_c (ASP1DC), EC 4.1.1.15, 4.1.1.11
   H+ + L-Aspartate → Beta-Alanine + CO2  (cytosol)
   Genes: BP1816

97. h_c + malACP_c + malcoame_c → co2_c + coa_c + ogmeACP_c (OGMEACPS)
   H+ + Malonyl-CoA methyl ester + Malonyl-[acyl-carrier protein] → Coenzyme A + 3-Oxo-glutaryl-[acyl-carrier protein] methyl ester + CO2  (cytosol)
   Genes: BP2443

98. h_c + nadph_c + ogmeACP_c → hgmeACP_c + nadp_c (OGMEACPR)
   H+ + 3-Oxo-glutaryl-[acyl-carrier protein] methyl ester + Nicotinamide adenine dinucleotide phosphate - reduced → Nicotinamide adenine dinucleotide phosphate + 3-Hydroxyglutaryl-[acyl-carrier protein] methyl ester  (cytosol)
   Genes: BP0229 or BP0464 or BP0466 or BP2841 or BP1672 or BP1132 or BP1671 or BP2441 or BP3010 or BP1150 or BP0219 or BP0813 or BP0859 or BP1923 or BP1128 or BP1645 or BP1668 or BP2853 or BP0772 or BP2854 or BP2554 or BP1103 or BP1785 or BP1222 or BP2454 or BP3542 or BP2770 or BP3244 or BP1163 or BP1581 or BP2094

99. hgmeACP_c → egmeACP_c + h2o_c (OGMEACPD), EC 4.2.1.59
   3-Hydroxyglutaryl-[acyl-carrier protein] methyl ester → Enoylglutaryl-[acyl-carrier protein] methyl ester + H2O  (cytosol)
   Genes: BP1430

100. egmeACP_c + h_c + nadph_c → gmeACP_c + nadp_c (EGMEACPR), EC 1.3.1.10
   Enoylglutaryl-[acyl-carrier protein] methyl ester + H+ + Nicotinamide adenine dinucleotide phosphate - reduced → Nicotinamide adenine dinucleotide phosphate + Glutaryl-[acyl-carrier protein] methyl ester  (cytosol)
   Genes: BP1002 or BP3215 or BP0466

101. gmeACP_c + h_c + malACP_c → ACP_c + co2_c + opmeACP_c (OPMEACPS)
   H+ + Malonyl-[acyl-carrier protein] + Glutaryl-[acyl-carrier protein] methyl ester → 3-Oxo-pimeloyl-[acyl-carrier protein] methyl ester + CO2 + Acyl carrier protein  (cytosol)
   Genes: BP2439

102. h_c + nadph_c + opmeACP_c → hpmeACP_c + nadp_c (OPMEACPR)
   H+ + Nicotinamide adenine dinucleotide phosphate - reduced + 3-Oxo-pimeloyl-[acyl-carrier protein] methyl ester → Nicotinamide adenine dinucleotide phosphate + 3-Hydroxypimeloyl-[acyl-carrier protein] methyl ester  (cytosol)
   Genes: BP0229 or BP0464 or BP0466 or BP2841 or BP1672 or BP1132 or BP1671 or BP2441 or BP3010 or BP1150 or BP0219 or BP0813 or BP0859 or BP1923 or BP1128 or BP1645 or BP1668 or BP2853 or BP0772 or BP2854 or BP2554 or BP1103 or BP1785 or BP1222 or BP2454 or BP3542 or BP2770 or BP3244 or BP1163 or BP1581 or BP2094

103. hpmeACP_c → epmeACP_c + h2o_c (OPMEACPD), EC 4.2.1.59
   3-Hydroxypimeloyl-[acyl-carrier protein] methyl ester → H2O + Enoylpimeloyl-[acyl-carrier protein] methyl ester  (cytosol)
   Genes: BP1430

104. epmeACP_c + h_c + nadph_c → nadp_c + pmeACP_c (EPMEACPR), EC 1.3.1.10
   H+ + Nicotinamide adenine dinucleotide phosphate - reduced + Enoylpimeloyl-[acyl-carrier protein] methyl ester → Nicotinamide adenine dinucleotide phosphate + Pimeloyl-[acyl-carrier protein] methyl ester  (cytosol)
   Genes: BP1002 or BP3215 or BP0466

105. atp_c + h_c + moadcoo_c → moadamp_c + ppi_c (MPTSS)
   H+ + ATP + MoaD Protein with carboxylate → Diphosphate + MoaD Protein with bound AMP  (cytosol)
   Genes: BP0610

106. 2dmmql8_c + amet_c → ahcys_c + h_c + mql8_c (AMMQLT8), EC 2.1.1.163
   S-Adenosyl-L-methionine + 2-Demethylmenaquinol 8 → H+ + Menaquinol 8 + S-Adenosyl-L-homocysteine  (cytosol)
   Genes: BP0161

107. h_c + ocACP_c → ACP_c + octapb_c (LIPOCT)
   Octanoyl-ACP (n-C8:0ACP) + H+ → Octanoate (protein bound) + Acyl carrier protein  (cytosol)
   Genes: BP0105

108. h2o_c + nad_c → amp_c + 2.0 h_c + nmn_c (NADDP), EC 3.6.1.9, 3.6.1.22
   Nicotinamide adenine dinucleotide + H2O → AMP + 2 H+ + NMN  (cytosol)
   Genes: BP3560

109. h2o_c + nmn_c → h_c + ncam_c + r5p_c (NMNN), EC 3.2.2.14
   H2O + NMN → H+ + Alpha-D-Ribose 5-phosphate + Nicotinamide  (cytosol)

110. h2o_c + nmn_c → nh4_c + nicrnt_c (NMNDA), EC 3.5.1.42
   H2O + NMN → Nicotinate D-ribonucleotide + Ammonium  (cytosol)
   Genes: BP3489

111. atp_c + h_c + nmn_c ⇌ nad_c + ppi_c (NMNAT), EC 2.7.7.18, 2.7.7.1
   H+ + ATP + NMN ⇌ Diphosphate + Nicotinamide adenine dinucleotide  (cytosol)
   Genes: BP2311

112. 25drapp_c + h_c + h2o_c → 5apru_c + nh4_c (DHPPDA2), EC 3.5.4.26
   H+ + H2O + 2,5-Diamino-6-(ribosylamino)-4-(3H)-pyrimidinone 5'-phosphate → Ammonium + 5-Amino-6-(5'-phosphoribosylamino)uracil  (cytosol)
   Genes: BP2948

113. 5apru_c + h_c + nadph_c → 5aprbu_c + nadp_c (APRAUR), EC 1.1.1.193
   H+ + Nicotinamide adenine dinucleotide phosphate - reduced + 5-Amino-6-(5'-phosphoribosylamino)uracil → Nicotinamide adenine dinucleotide phosphate + 5-Amino-6-(5'-phosphoribitylamino)uracil  (cytosol)
   Genes: BP2948

114. atp_c + dxyl_c → adp_c + dxyl5p_c + h_c (DXYLK), EC 2.7.1
   ATP + 1-deoxy-D-xylulose → H+ + 1-deoxy-D-xylulose 5-phosphate + ADP  (cytosol)
   Genes: BP3825

115. 4.0 h_c + uppg3_c → 4.0 co2_c + cpppg3_c (UPPDC1), EC 4.1.1.37
   4 H+ + Uroporphyrinogen III → 4 CO2 + Coproporphyrinogen III  (cytosol)
   Genes: BP3291

116. cpppg3_c + 2.0 h_c + o2_c → 2.0 co2_c + 2.0 h2o_c + pppg9_c (CPPPGO), EC 1.3.3.3
   2 H+ + O2 + Coproporphyrinogen III → Protoporphyrinogen IX + 2 H2O + 2 CO2  (cytosol)
   Genes: BP2310

117. h2o_c + nad_c → adprib_c + h_c + ncam_c (NADN), EC 3.2.2.6, 3.2.2.5
   Nicotinamide adenine dinucleotide + H2O → H+ + ADPribose + Nicotinamide  (cytosol)

118. atp_c + nad_c → adp_c + h_c + nadp_c (NADK), EC 2.7.1.23
   Nicotinamide adenine dinucleotide + ATP → Nicotinamide adenine dinucleotide phosphate + H+ + ADP  (cytosol)
   Genes: BP2505

119. atp_c + coa_c + sucbz_c → amp_c + ppi_c + sbzcoa_c (SUCBZL), EC 6.2.1.26
   O-Succinylbenzoate + Coenzyme A + ATP → AMP + Diphosphate + O-Succinylbenzoyl-CoA  (cytosol)
   Genes: BP2870 or BP0624 or BP0778 or BP0532

120. h_c + sbzcoa_c → 14dhncoa_c + h2o_c (DHNCOAS)
   H+ + O-Succinylbenzoyl-CoA → H2O + 1,4-dihydroxy-2-napthoyl-CoA  (cytosol)
   Genes: BP1808 or BP0627 or BP0417 or BP3706 or BP0029 or BP1702 or BP3848 or BP0635 or BP2677 or BP0662 or BP2550 or BP3277 or BP3198 or BP2063 or BP2093

121. atp_c + h2o_c + nac_c + prpp_c → adp_c + nicrnt_c + pi_c + ppi_c (NAMNPP), EC 6.3.4.21
   Nicotinate + ATP + H2O + 5-Phospho-alpha-D-ribose 1-diphosphate → Diphosphate + Nicotinate D-ribonucleotide + Phosphate + ADP  (cytosol)
   Genes: BP3583

122. 4ppan_c + ctp_c + cys__L_c → 4ppcys_c + cmp_c + h_c + ppi_c (PPNCL2), EC 6.3.2.5
   L-Cysteine + CTP + D-4'-Phosphopantothenate → Diphosphate + N-((R)-4-Phosphopantothenoyl)-L-cysteine + H+ + CMP  (cytosol)
   Genes: BP1751

123. 4ppcys_c + h_c → co2_c + pan4p_c (PPCDC), EC 4.1.1.36
   N-((R)-4-Phosphopantothenoyl)-L-cysteine + H+ → Pantetheine 4'-phosphate + CO2  (cytosol)
   Genes: BP1751

124. atp_c + h_c + pan4p_c → dpcoa_c + ppi_c (PTPATi), EC 2.7.7.3
   H+ + ATP + Pantetheine 4'-phosphate → Diphosphate + Dephospho-CoA  (cytosol)
   Genes: BP3471

125. atp_c + dpcoa_c → adp_c + coa_c + h_c (DPCOAK), EC 2.7.1.24
   Dephospho-CoA + ATP → H+ + Coenzyme A + ADP  (cytosol)
   Genes: BP3817

126. atp_c + pydx_c → adp_c + h_c + pydx5p_c (PYDXK), EC 2.7.1.35
   Pyridoxal + ATP → H+ + Pyridoxal 5'-phosphate + ADP  (cytosol)
   Genes: BP1321

127. 2.0 h_c + prpp_c + quln_c → co2_c + nicrnt_c + ppi_c (NNDPR), EC 2.4.2.19
   2 H+ + 5-Phospho-alpha-D-ribose 1-diphosphate + Quinolinate → Diphosphate + Nicotinate D-ribonucleotide + CO2  (cytosol)
   Genes: BP3725

128. 2.0 amet_c + uppg3_c → 2.0 ahcys_c + dscl_c + h_c (UPP3MT), EC 2.1.1.107
   2 S-Adenosyl-L-methionine + Uroporphyrinogen III → H+ + Dihydrosirohydrochlorin + 2 S-Adenosyl-L-homocysteine  (cytosol)
   Genes: BP1055

129. dscl_c + nad_c → h_c + nadh_c + scl_c (SHCHD2), EC 1.3.1.76
   Nicotinamide adenine dinucleotide + Dihydrosirohydrochlorin → Sirohydrochlorin + H+ + Nicotinamide adenine dinucleotide - reduced  (cytosol)
   Genes: BP1055

130. gthrd_p + h2o_p → cgly_p + glu__L_p (GTHRDHpp), EC 3.4.19.13
   H2O + Reduced glutathione → L-Glutamate + Cys Gly  (periplasm)
   Genes: BP0252 or BP2693 or BP3052 or BP3107

131. air_c + h2o_c + nad_c → 4ampm_c + 2.0 for_c + 3.0 h_c + nadh_c (AMPMS2)
   Nicotinamide adenine dinucleotide + 5-amino-1-(5-phospho-D-ribosyl)imidazole + H2O → 3 H+ + 2 Formate + Nicotinamide adenine dinucleotide - reduced + 4-Amino-2-methyl-5-phosphomethylpyrimidine  (cytosol)
   Genes: BP0206

132. 4ampm_c + atp_c → 2mahmp_c + adp_c (PMPK), EC 2.7.4.7
   ATP + 4-Amino-2-methyl-5-phosphomethylpyrimidine → 2-Methyl-4-amino-5-hydroxymethylpyrimidine diphosphate + ADP  (cytosol)
   Genes: BP3598

133. btnso_c + h_c + nadh_c → btn_c + h2o_c + nad_c (BSORx)
   H+ + D-biotin d-sulfoxide + Nicotinamide adenine dinucleotide - reduced → Nicotinamide adenine dinucleotide + Biotin + H2O  (cytosol)
   Genes: BP0675

134. btnso_c + h_c + nadph_c → btn_c + h2o_c + nadp_c (BSORy), EC 1.-.-.-
   H+ + Nicotinamide adenine dinucleotide phosphate - reduced + D-biotin d-sulfoxide → Nicotinamide adenine dinucleotide phosphate + Biotin + H2O  (cytosol)
   Genes: BP0675

135. gthox_c + h_c + nadph_c → 2.0 gthrd_c + nadp_c (GTHOr), EC 1.8.1.7
   Oxidized glutathione + H+ + Nicotinamide adenine dinucleotide phosphate - reduced → Nicotinamide adenine dinucleotide phosphate + 2 Reduced glutathione  (cytosol)
   Genes: BP2120 or BP0618 or BP1126

136. ru5p__D_c → db4p_c + for_c + h_c (DB4PS), EC 4.1.99.12
   D-Ribulose 5-phosphate → H+ + Formate + 3,4-dihydroxy-2-butanone 4-phosphate  (cytosol)
   Genes: BP0471

137. 4r5au_c + db4p_c → dmlz_c + 2.0 h2o_c + pi_c (RBFSa), EC 2.5.1.78, 2.5.1.9
   4-(1-D-Ribitylamino)-5-aminouracil + 3,4-dihydroxy-2-butanone 4-phosphate → 2 H2O + Phosphate + 6,7-Dimethyl-8-(1-D-ribityl)lumazine  (cytosol)
   Genes: BP3485 or BP2874

138. 2.0 dmlz_c → 4r5au_c + ribflv_c (RBFSb), EC 2.5.1.9
   2 6,7-Dimethyl-8-(1-D-ribityl)lumazine → Riboflavin + 4-(1-D-Ribitylamino)-5-aminouracil  (cytosol)
   Genes: BP3485 or BP2874

139. atp_c + ribflv_c → adp_c + fmn_c + h_c (RBFK), EC 2.7.1.26
   Riboflavin + ATP → H+ + FMN + ADP  (cytosol)
   Genes: BP1754

140. fmn_c + h_c + nadph_c → fmnh2_c + nadp_c (FMNRx2), EC 1.5.1.38, 1.5.1.39
   H+ + FMN + Nicotinamide adenine dinucleotide phosphate - reduced → Nicotinamide adenine dinucleotide phosphate + Reduced FMN  (cytosol)

141. atp_c + fmn_c + h_c → fad_c + ppi_c (FMNAT), EC 2.7.7.2
   H+ + FMN + ATP → Diphosphate + Flavin adenine dinucleotide oxidized  (cytosol)
   Genes: BP1754

142. h_c + nadph_c + ribflv_c → nadp_c + rbflvrd_c (FLVR), EC 1.5.1.30, 1.5.1.41
   Riboflavin + H+ + Nicotinamide adenine dinucleotide phosphate - reduced → Nicotinamide adenine dinucleotide phosphate + Reduced riboflavin  (cytosol)

143. hmgth_c + nad_c ⇌ Sfglutth_c + h_c + nadh_c (FALDH2), EC 1.1.1.284
   Nicotinamide adenine dinucleotide + Hydroxymethylglutathione ⇌ H+ + Nicotinamide adenine dinucleotide - reduced + S-Formylglutathione  (cytosol)
   Genes: BP3751

144. Sfglutth_c + h2o_c → for_c + gthrd_c + h_c (SFGTHi), EC 3.1.2.12
   H2O + S-Formylglutathione → H+ + Formate + Reduced glutathione  (cytosol)
   Genes: BP3750

145. dhpmp_c + h2o_c → dhnpt_c + pi_c (DNMPPA), EC 3.6.1, 3.6.1.-
   Dihydroneopterin monophosphate + H2O → Phosphate + Dihydroneopterin  (cytosol)

146. dhnpt_c ⇌ dhmpt_c (DHNPTE)
   Dihydroneopterin ⇌ Dihydromonapterin  (cytosol)
   Genes: BP3274

147. dhnpt_c → 6hmhpt_c + gcald_c (DHNPA2r), EC 4.1.2.25
   Dihydroneopterin → 6-hydroxymethyl dihydropterin + Glycolaldehyde  (cytosol)
   Genes: BP3274

148. 6hmhpt_c + atp_c → 6hmhptpp_c + amp_c + h_c (HPPK2), EC 2.7.6.3
   6-hydroxymethyl dihydropterin + ATP → AMP + 6-hydroxymethyl-dihydropterin pyrophosphate + H+  (cytosol)
   Genes: BP0238

149. chor_c + gln__L_c → 4adcho_c + glu__L_c (ADCS), EC 2.6.1.85
   Chorismate + L-Glutamine → L-Glutamate + 4-amino-4-deoxychorismate  (cytosol)
   Genes: BP3264 and BP3263

150. 4adcho_c → 4abz_c + h_c + pyr_c (ADCL), EC 4.1.3.38
   4-amino-4-deoxychorismate → 4-Aminobenzoate + H+ + Pyruvate  (cytosol)
   Genes: BP0769

151. h2o_c + nadp_c → nad_c + pi_c (NADPPPS), EC 3.1.3.2, 3.1.3.1
   Nicotinamide adenine dinucleotide phosphate + H2O → Nicotinamide adenine dinucleotide + Phosphate  (cytosol)

152. 5prdmbz_c + h2o_c → pi_c + rdmbzi_c (RZ5PP), EC 3.1.3.73
   N1-(5-Phospho-alpha-D-ribosyl)-5,6-dimethylbenzimidazole + H2O → N1-(alpha-D-ribosyl)-5,6-dimethylbenzimidazole + Phosphate  (cytosol)
   Genes: BP1455

153. atp_c + thmmp_c → adp_c + thmpp_c (TMPK), EC 2.7.4.16
   ATP + Thiamin monophosphate → ADP + Thiamine diphosphate  (cytosol)
   Genes: BP3487

154. adp_c + h_c + thmpp_c → athtp_c + pi_c (ThDPAT), EC 2.7.7
   H+ + ADP + Thiamine diphosphate → Adenosine thiamine triphosphate + Phosphate  (cytosol)

155. 23dhbzs_c + h2o_c → 23dhb_c + ser__L_c (DHBSH)
   2,3-dihydroxybenzoylserine + H2O → 2,3-Dihydroxybenzoate + L-Serine  (cytosol)

156. apoACP_c + coa_c → ACP_c + h_c + pap_c (ACPS1), EC 2.7.8.7
   Apoprotein + Coenzyme A → H+ + Adenosine 3',5'-bisphosphate + Acyl carrier protein  (cytosol)
   Genes: BP2079

157. 4ahmmp_c + atp_c → 4ampm_c + adp_c + h_c (HMPK1), EC 2.7.1.49
   ATP + 4-Amino-5-hydroxymethyl-2-methylpyrimidine → H+ + 4-Amino-2-methyl-5-phosphomethylpyrimidine + ADP  (cytosol)
   Genes: BP3598 or BP1321

158. atp_c + glucys_c + gly_c → adp_c + gthrd_c + h_c + pi_c (GTHS), EC 6.3.2.3
   ATP + Gamma-L-Glutamyl-L-cysteine + Glycine → H+ + Reduced glutathione + Phosphate + ADP  (cytosol)
   Genes: BP1499

159. e4p_c + h2o_c + nad_c ⇌ 4per_c + 2.0 h_c + nadh_c (E4PD), EC 1.2.1.72
   Nicotinamide adenine dinucleotide + D-Erythrose 4-phosphate + H2O ⇌ 2 H+ + Nicotinamide adenine dinucleotide - reduced + 4-Phospho-D-erythronate  (cytosol)
   Genes: BP1000